dTDP-rhamnose synthesis in Pseudomonas putida KT2440
Subsystem of Pseudomonas putida KT2440 SEED model (ModelSEED/ProjectNotebooks), a genome-scale metabolic model of Pseudomonas putida KT2440. It holds 4 reactions and 6 genes.

reaction | equation | compartment | EC | gene rule | PMID
dTTP:alpha-D-glucose-1-phosphate thymidylyltransferase | Glucose-1-phosphate + TTP <=> PPi + dTDPglucose | cytosol | 2.7.7.24 | peg.1769 | -
dTDPglucose 4,6-hydro-lyase | dTDPglucose => H2O + dTDP-4-oxo-6-deoxy-D-glucose | cytosol | 4.2.1.46 | peg.1771 | -
dTDP-4-dehydro-6-deoxy-D-glucose 3,5-epimerase | dTDP-4-oxo-6-deoxy-D-glucose <=> dTDP-4-oxo-L-rhamnose | cytosol | 5.1.3.13 | (peg.1768) or (peg.262) | -
dTDP-6-deoxy-L-mannose:NADP+ 4-oxidoreductase | NADP + dTDP-rhamnose <=> NADPH + H+ + dTDP-4-oxo-L-rhamnose | cytosol | 1.1.1.133 | (peg.1770) or (peg.494) | -